2702.329 (emmamglass/Gardnerella_Pangenome): Amino sugar and nucleotide sugar metabolism
Organism: Gardnerella vaginalis
14 reactions and 14 genes.
The model file names no subsystems; reactions are grouped by the subsystem or pathway that their identifiers have in BiGG, VMH, KEGG or MetaCyc, so a group may be only a fragment of its pathway.
Gene identifiers with a prefix, such as pmai:CF386_10915, appear to be sequence matches in KEGG and can belong to other species.

1. Udp-4-Deoxy-4-Formamido-L-Arabinose:Undecaprenyl-Phosphate 4-Deoxy-4-Formamido-L-Arabinosyltransferase (rxn07476_c), EC 2.4.2.-, 2.7.8.30
   Undecaprenylphosphate + UDP-L-Ara4FN + H+ ⇌ Undecaprenyl phosphate alpha-L-Ara4FN + UDP  (cytosol)
   Genes: pmai:CF386_10915

2. [1,4-(N-Acetyl-beta-D-glucosaminyl)]n glycanohydrolase (rxn06152_c), EC 3.2.1.14
   H2O ⇌ N-Acetyl-D-glucosaminide  (cytosol)
   Genes: roc:HF520_08005

3. [1,4-(N-Acetyl-beta-D-glucosaminyl)]n glycanohydrolase (rxn15160_c), EC 3.2.1.14
   H2O → N-Acetyl-beta-D-glucosamine  (cytosol)
   Genes: roc:HF520_08005

4. chitobiose N-acetylglucosaminohydrolase (rxn15005_c), EC 3.2.1.52
   Chitobiose + H2O ⇌ 2 N-Acetyl-beta-D-glucosamine  (cytosol)
   Genes: air:NCTC12972_01135 or gdj:Gdia_1396 or vig:BKP57_05100 or acel:acsn021_26320

5. UDP-N-acetylmuramate:NADP+ oxidoreductase (rxn02285_c), EC 1.1.1.158, 1.3.1.98
   NADP + UDP-MurNAc ⇌ UDP-N-acetylglucosamine enolpyruvate + NADPH + H+  (cytosol)
   Genes: gvh:HMPREF9231_0227

6. UDP-N-acetylmuramate:NADP+ oxidoreductase (rxn02284_c), EC 1.1.1.158, 1.3.1.98
   UDP-MurNAc + NAD ⇌ NADH + H+ + UDP-N-acetylglucosamine enolpyruvate  (cytosol)
   Genes: gvh:HMPREF9231_0227

7. D-Glucosamine-6-Phosphate Aminohydrolase (Ketol Isomerizing) (rxn15061_c), EC 3.5.99.6
   D-Glucosamine phosphate + H2O ⇌ NH3 + 6-O-phosphonato-beta-D-fructofuranose  (cytosol)
   Genes: gvh:HMPREF9231_0060

8. N-Acetyl-D-glucosamine-6-phosphate amidohydrolase (rxn01484_c), EC 3.5.1.25
   N-Acetyl-D-glucosamine 6-phosphate + H2O ⇌ Acetate + D-Glucosamine phosphate  (cytosol)
   Genes: gvg:HMPREF0421_20182

9. Phosphoglucosamine Mutase (rxn32450_c), EC 5.4.2.10
   D-Glucosamine phosphate ⇌ D-Glucosamine1-phosphate  (cytosol)
   Genes: gvg:HMPREF0421_20430

10. Glucosamine-1-Phosphate N-Acetyltransferase (rxn30020_c), EC 2.3.1.157
   Acetyl-CoA + D-Glucosamine1-phosphate → CoA + H+ + N-Acetyl-D-glucosamine1-phosphate  (cytosol)
   Genes: gvg:HMPREF0421_20975

11. Udp-N-Acetylglucosamine Diphosphorylase (rxn30068_c), EC 2.7.7.23
   N-Acetyl-D-glucosamine1-phosphate + UTP ⇌ PPi + UDP-N-acetylglucosamine  (cytosol)
   Genes: gvg:HMPREF0421_20975

12. Phosphoenolpyruvate:Udp-N-Acetyl-D-Glucosamine 1-Carboxyvinyl-Transferase (rxn00461_c), EC 2.5.1.7
   UDP-N-acetylglucosamine + Phosphoenolpyruvate → UDP-N-acetylglucosamine enolpyruvate + Phosphate  (cytosol)
   Genes: gvh:HMPREF9231_1225

13. Glucosamine-Phosphate N-Acetyltransferase (rxn33205_c), EC 2.3.1.4
   Acetyl-CoA + D-Glucosamine phosphate → CoA + H+ + N-Acetyl-D-glucosamine 6-phosphate  (cytosol)
   Genes: taa:NMY3_00921

14. N-Acetyl-D-glucosamine 6-phosphate 2-epimerase (rxn01506_c), EC 5.1.3.9
   N-Acetyl-D-glucosamine 6-phosphate ⇌ N-Acetylmannosamine 6-phosphate  (cytosol)
   Genes: gvg:HMPREF0421_20175